A KEGG organism pathway
Organism: Lacinutrix sp. 5H-3-7-4 (Prokaryotes > Bacteria > Bacteroidota > Lacinutrix)
The steps and any description are KEGG's general ones. This genome's genes are matched to them by orthology.
Only part of this genome's gene assignments is listed here.

[Reactions]
- Sulfate => Adenylyl sulfate. ATP + Sulfate <=> Diphosphate + Adenylyl sulfate (R00529, EC 2.7.7.4). Catalysed by sulfate adenylyltransferase subunit 1: Lacal_0462; sulfate adenylyltransferase subunit 2: Lacal_0463.
- 3'-Phosphoadenylyl sulfate => Sulfite. Thioredoxin + 3'-Phosphoadenylyl sulfate <=> Thioredoxin disulfide + Sulfite + Adenosine 3',5'-bisphosphate (R02021, EC 1.8.4.8). Catalysed by phosphoadenosine phosphosulfate reductase: Lacal_0464.
- Sulfite => Hydrogen sulfide. Hydrogen sulfide + 3 NADP+ + 3 H2O <=> Sulfite + 3 NADPH + 3 H+ (R00858, EC 1.8.1.2). Catalysed by sulfite reductase (NADPH) flavoprotein alpha-component: Lacal_0875.

This pathway is Sulfur cycle - Lacinutrix sp. 5H-3-7-4.
KEGG pathway lan01320
Class: Pathway map
